Fatty acid activation in an organism or community that the file does not name
Subsystem of SRR9205709.asm1 (Gibbons-Lab/2021_microbiome_course_data), a genome-scale metabolic model of an organism or community that the file does not name. It holds 7 reactions and 6 genes.
The model file names no subsystems; reactions are grouped by the subsystem or pathway that their identifiers have in BiGG, VMH, KEGG or MetaCyc, so a group may be only a fragment of its pathway.

1. Fatty acid  CoA ligase  hexadecanoate (FACOAL160), EC 6.2.1.3
   ATP + CoA + Hexadecanoate (n-C16:0) -> AMP + Palmitoyl-CoA (n-C16:0CoA) + Diphosphate  (cytosol)
   Genes: k141_112_352 or k141_44_6 or k141_4_344 or k141_4_421 or k141_62_38 or k141_98_171

2. Fatty acid  CoA ligase  hexadecenoate (FACOAL161)
   ATP + CoA + Hexadecenoate (n-C16:1) -> AMP + Hexadecenoyl-CoA (n-C16:1CoA) + Diphosphate  (cytosol)
   Genes: k141_112_352 or k141_44_6 or k141_4_344 or k141_4_421 or k141_62_38 or k141_98_171

3. Fatty acid  CoA ligase  octadecanoate (FACOAL180), EC 6.2.1.3
   ATP + CoA + Octadecanoate (n-C18:0) -> AMP + Diphosphate + Stearoyl-CoA (n-C18:0CoA)  (cytosol)
   Genes: k141_112_352 or k141_44_6 or k141_4_344 or k141_4_421 or k141_62_38 or k141_98_171

4. Fatty acid  CoA ligase  octadecenoate (FACOAL181)
   ATP + CoA + Octadecenoate (n-C18:1) -> AMP + Octadecenoyl-CoA (n-C18:1CoA) + Diphosphate  (cytosol)
   Genes: k141_112_352 or k141_44_6 or k141_4_344 or k141_4_421 or k141_62_38 or k141_98_171

5. Fatty-acid--CoA ligase (FACOAL1812)
   ATP + CoA + Vaccenic acid -> AMP + Diphosphate + Vaccenyl coenzyme A  (cytosol)
   Genes: k141_112_352 or k141_4_421 or k141_62_38

6. Linoleic acid:CoA ligase (AMP-forming) (FACOAL1821), EC 6.2.1.3
   ATP + CoA + Linoleic acid (all cis C18:2) n-6 -> AMP + Linoleic coenzyme A + Diphosphate  (cytosol)
   Genes: k141_112_352 or k141_44_6 or k141_4_344 or k141_4_421 or k141_62_38 or k141_98_171

7. Fatty-acid--CoA ligase (octanoate) (FACOAL80), EC 6.2.1.3
   ATP + CoA + Octanoate (n-C8:0) -> AMP + Octanoyl-CoA (n-C8:0CoA) + Diphosphate  (cytosol)
   Genes: k141_112_352 or k141_44_6 or k141_4_344 or k141_4_421 or k141_62_38 or k141_98_171

Genes: k141_112_352, k141_44_6, k141_4_344, k141_4_421, k141_62_38, k141_98_171